# Lysine degradation - Anoxybacillus sp. B7M1
KEGG pathway anl00310
Organism: Anoxybacillus sp. B7M1 (Prokaryotes > Bacteria > Bacilli > Anoxybacillus)
Derived from the reference map by orthology, which does not show that the pathway is active here.
Class: Metabolism > Amino acid metabolism

## Reactions
- Crotonoyl-CoA => (S)-3-Hydroxybutanoyl-CoA. (S)-3-Hydroxybutanoyl-CoA <=> Crotonoyl-CoA + H2O (R03026, EC 4.2.1.17). Catalysed by enoyl-CoA hydratase: GFC29_1207.
- Acetoacetyl-CoA => Acetyl-CoA. 2 Acetyl-CoA <=> CoA + Acetoacetyl-CoA (R00238, EC 2.3.1.9). Catalysed by acetyl-CoA C-acetyltransferase: GFC29_2651.
- [Dihydrolipoyllysine-residue succinyltransferase] S-glutaryldihydrolipoyllysine => Glutaryl-CoA. Glutaryl-CoA + Enzyme N6-(dihydrolipoyl)lysine <=> CoA + [Dihydrolipoyllysine-residue succinyltransferase] S-glutaryldihydrolipoyllysine (R02571, EC 2.3.1.61). Catalysed by 2-oxoglutarate dehydrogenase E2 component (dihydrolipoamide succinyltransferase): sucB (GFC29_941).
- Enzyme N6-(dihydrolipoyl)lysine => Enzyme N6-(lipoyl)lysine. Enzyme N6-(dihydrolipoyl)lysine + NAD+ <=> Enzyme N6-(lipoyl)lysine + NADH + H+ (R07618, EC 1.8.1.4). Catalysed by dihydrolipoyl dehydrogenase: lpdA (GFC29_17), lpdA (GFC29_1192), lpdA (GFC29_1636), lpdA (GFC29_240).
- L-Lysine <=> (3S)-3,6-Diaminohexanoate (R00461, EC 5.4.3.2). Catalysed by lysine 2,3-aminomutase: ablA (GFC29_1043).
- Acetoacetate + Butanoyl-CoA => Acetoacetyl-CoA. Butanoyl-CoA + Acetoacetate <=> Butanoic acid + Acetoacetyl-CoA (R01365, EC 2.8.3.9). Catalysed by acetate CoA/acetoacetate CoA-transferase alpha subunit: GFC29_1047; acetate CoA/acetoacetate CoA-transferase beta subunit: GFC29_1046.
- 4-Trimethylammoniobutanal => 4-Trimethylammoniobutanoate. 4-Trimethylammoniobutanal + NAD+ + H2O <=> 4-Trimethylammoniobutanoate + NADH + H+ (R03283, EC 1.2.1.3). Catalysed by aldehyde dehydrogenase (NAD+): GFC29_2630, GFC29_1205.
